One subsystem of Path2Models BMID000000140377, a genome-scale metabolic model of Sulfurospirillum deleyianum (strain ATCC 51133 / DSM 6946 / 5175): 5 reactions and 4 genes.
The model assigns no subsystems; reactions are grouped by the KEGG pathway of their KEGG reaction, so a group may be only a fragment of its pathway. Arrows are two-way because the pipeline did not curate directions.

1. D-glyceraldehyde-3-phosphate aldose-ketose-isomerase, EC 5.3.1.1
   glycerone phosphate <=> D-glyceraldehyde 3-phosphate  (intracellular)
   Genes: Sdel_0423 or MetaCyc_GHVA_437_MONOMER

2. 1D-myo-Inositol 4-phosphate phosphohydrolase, EC 3.1.3.25
   H2O + 1D-myo-inositol 4-phosphate(2-) <=> myo-inositol + phosphate  (intracellular)
   Genes: Sdel_0531

3. 1D-myo-Inositol 3-phosphate phosphohydrolase, EC 3.1.3.25
   H2O + 1D-myo-inositol 3-phosphate(2-) <=> myo-inositol + phosphate  (intracellular)
   Genes: Sdel_0531 or MetaCyc_GHVA_552_MONOMER

4. 1D-myo-Inositol 1-phosphate phosphohydrolase, EC 3.1.3.25
   H2O + 1D-myo-inositol 1-phosphate(2-) <=> myo-inositol + phosphate  (intracellular)
   Genes: Sdel_0531 or MetaCyc_GHVA_552_MONOMER

5. 1D-myo-inositol-3-phosphate lyase (isomerizing), EC 5.5.1.4
   beta-D-glucose 6-phosphate(2-) <=> 1D-myo-inositol 3-phosphate(2-)  (intracellular)

Subsystem: Inositol phosphate metabolism